Metabolic pathways - Staphylococcus aureus subsp. aureus ED133 (part 3 of 6)
KEGG pathway sue01100
Organism: Staphylococcus aureus subsp. aureus ED133 (Prokaryotes > Bacteria > Bacilli > Staphylococcus)
Projected from a reference pathway through KEGG orthologs, so not all of it need apply to this organism.

[Thiamine salvage pathway, HMP/HET => TMP (module M00899, complete in this genome)]
3. 4-Amino-2-methyl-5-(phosphooxymethyl)pyrimidine <=> 4-Amino-5-hydroxymethyl-2-methylpyrimidine diphosphate. ATP + 4-Amino-2-methyl-5-(phosphooxymethyl)pyrimidine <=> ADP + 4-Amino-5-hydroxymethyl-2-methylpyrimidine diphosphate (R04509, EC 2.7.4.7). Catalysed by hydroxymethylpyrimidine/phosphomethylpyrimidine kinase: thiD2.
4. 4-Amino-5-hydroxymethyl-2-methylpyrimidine diphosphate + 4-Methyl-5-(2-phosphooxyethyl)thiazole <=> Thiamin monophosphate. 4-Amino-5-hydroxymethyl-2-methylpyrimidine diphosphate + 4-Methyl-5-(2-phosphooxyethyl)thiazole <=> Diphosphate + Thiamin monophosphate (R03223, EC 2.5.1.3). Catalysed by thiamine-phosphate pyrophosphorylase: SAOV_2132c.

[C10-C20 isoprenoid biosynthesis, bacteria (module M00364, complete in this genome)]
1. Dimethylallyl diphosphate + Isopentenyl diphosphate <=> Geranyl diphosphate. Dimethylallyl diphosphate + Isopentenyl diphosphate <=> Diphosphate + Geranyl diphosphate (R01658, EC 2.5.1.1). Catalysed by geranylgeranyl diphosphate synthase, type II: ispA (SAOV_1522).
2. Geranyl diphosphate + Isopentenyl diphosphate <=> trans,trans-Farnesyl diphosphate. Geranyl diphosphate + Isopentenyl diphosphate <=> Diphosphate + trans,trans-Farnesyl diphosphate (R02003, EC 2.5.1.10). Catalysed by geranylgeranyl diphosphate synthase, type II: ispA.
3. trans,trans-Farnesyl diphosphate + Isopentenyl diphosphate <=> Geranylgeranyl diphosphate. trans,trans-Farnesyl diphosphate + Isopentenyl diphosphate <=> Diphosphate + Geranylgeranyl diphosphate (R02061, EC 2.5.1.29). Catalysed by geranylgeranyl diphosphate synthase, type II: ispA.

[UDP-Glc biosynthesis, Glc => UDP-Glc (module M00549, complete in this genome)]
1. alpha-D-Glucose <=> alpha-D-Glucose 6-phosphate. Reaction R01786 (SAOV_1547), as in step 1 of module M00001.
2. alpha-D-Glucose 6-phosphate <=> D-Glucose 1-phosphate. D-Glucose 1-phosphate <=> alpha-D-Glucose 6-phosphate (R00959, EC 5.4.2.2). Catalysed by phosphoglucomutase: SAOV_2537.
3. D-Glucose 1-phosphate <=> UDP-glucose. UTP + D-Glucose 1-phosphate <=> Diphosphate + UDP-glucose (R00289, EC 2.7.7.9). Catalysed by UTP--glucose-1-phosphate uridylyltransferase: SAOV_2541c.

[Betaine biosynthesis, choline => betaine (module M00555, complete in this genome)]
1. Choline <=> Betaine aldehyde. Choline + Acceptor <=> Betaine aldehyde + Reduced acceptor (R01025, EC 1.1.99.1). Catalysed by choline dehydrogenase: SAOV_2657c.
2. Betaine aldehyde <=> Betaine. Betaine aldehyde + NAD+ + H2O <=> Betaine + NADH + 2 H+ (R02565, EC 1.2.1.8). Catalysed by betaine-aldehyde dehydrogenase: SAOV_2658c. Alternatively: Betaine aldehyde + NADP+ + H2O <=> Betaine + NADPH + 2 H+ (R02566, EC 1.2.1.8). Catalysed by betaine-aldehyde dehydrogenase: SAOV_2658c.

[Pyruvate oxidation, pyruvate => acetyl-CoA (module M00307, complete in this genome)]
1. Pyruvate + Thiamin diphosphate => 2-(alpha-Hydroxyethyl)thiamine diphosphate. Pyruvate + Thiamin diphosphate <=> 2-(alpha-Hydroxyethyl)thiamine diphosphate + CO2 (R00014, EC 1.2.4.1, 2.2.1.6). Catalysed by pyruvate dehydrogenase E1 component subunit alpha: SAOV_1037; pyruvate dehydrogenase E1 component subunit beta: SAOV_1038; acetolactate synthase I/II/III large subunit: ilvB, SAOV_2252c; acetolactate synthase I/III small subunit: ilvH.
2. 2-(alpha-Hydroxyethyl)thiamine diphosphate + Enzyme N6-(lipoyl)lysine <=> [Dihydrolipoyllysine-residue acetyltransferase] S-acetyldihydrolipoyllysine + Thiamin diphosphate (R03270, EC 1.2.4.1). Catalysed by pyruvate dehydrogenase E1 component subunit alpha: SAOV_1037; pyruvate dehydrogenase E1 component subunit beta: SAOV_1038.
3. [Dihydrolipoyllysine-residue acetyltransferase] S-acetyldihydrolipoyllysine => Acetyl-CoA + Enzyme N6-(dihydrolipoyl)lysine. Acetyl-CoA + Enzyme N6-(dihydrolipoyl)lysine <=> CoA + [Dihydrolipoyllysine-residue acetyltransferase] S-acetyldihydrolipoyllysine (R02569, EC 2.3.1.12). Catalysed by pyruvate dehydrogenase E2 component (dihydrolipoyllysine-residue acetyltransferase): SAOV_1039.
Alternative to steps 1-3: Pyruvate <=> Acetyl-CoA. Pyruvate + CoA + NAD+ <=> Acetyl-CoA + CO2 + NADH + H+ (R00209, EC 1.2.1.104). Catalysed by pyruvate dehydrogenase E1 component subunit alpha: SAOV_1037; pyruvate dehydrogenase E1 component subunit beta: SAOV_1038; dihydrolipoyl dehydrogenase: SAOV_1040, lpdA; pyruvate dehydrogenase E2 component (dihydrolipoyllysine-residue acetyltransferase): SAOV_1039. Alternatively: 2 Reduced ferredoxin + Acetyl-CoA + CO2 + 2 H+ <=> 2 Oxidized ferredoxin + Pyruvate + CoA (R01196, EC 1.2.7.11). Catalysed by 2-oxoglutarate/2-oxoacid ferredoxin oxidoreductase subunit alpha: SAOV_1291; 2-oxoglutarate/2-oxoacid ferredoxin oxidoreductase subunit beta: SAOV_1292.
4. Enzyme N6-(dihydrolipoyl)lysine <=> Enzyme N6-(lipoyl)lysine. Reaction R07618 (SAOV_1040, lpdA), as in step 6 of module M00009.

[Arginine biosynthesis, ornithine => arginine (module M00844, complete in this genome)]
1. Carbamoyl phosphate + L-Ornithine <=> L-Citrulline. Carbamoyl phosphate + L-Ornithine <=> Orthophosphate + L-Citrulline (R01398, EC 2.1.3.3). Catalysed by ornithine carbamoyltransferase: SAOV_1167, SAOV_2683c.
2. L-Citrulline + L-Aspartate <=> N-(L-Arginino)succinate. ATP + L-Citrulline + L-Aspartate <=> AMP + Diphosphate + N-(L-Arginino)succinate (R01954, EC 6.3.4.5). Catalysed by argininosuccinate synthase: SAOV_0907c.
3. N-(L-Arginino)succinate <=> L-Arginine + Fumarate. N-(L-Arginino)succinate <=> Fumarate + L-Arginine (R01086, EC 4.3.2.1). Catalysed by argininosuccinate lyase: SAOV_0906c.

[Staphyloferrin A biosynthesis, L-ornithine => staphyloferrin A (module M00876, complete in this genome)]
1. L-Ornithine <=> D-Ornithine (R00672, EC 5.1.1.12). Catalysed by ornithine racemase: SAOV_2225c.
2. D-Ornithine + Citrate <=> N5-Citryl-D-ornithine. D-Ornithine + Citrate + ATP <=> N5-Citryl-D-ornithine + AMP + Diphosphate (R12353, EC 6.3.2.58). Catalysed by D-ornithine---citrate ligase: SAOV_2228.
3. N5-Citryl-D-ornithine + Citrate <=> Staphyloferrin A. N5-Citryl-D-ornithine + Citrate + ATP <=> Staphyloferrin A + AMP + Diphosphate (R12354, EC 6.3.2.57). Catalysed by staphyloferrin A synthase: SAOV_2226c.

[Lipoic acid biosynthesis, animals and bacteria, octanoyl-ACP => dihydrolipoyl-H => dihydrolipoyl-E2 (module M00883, complete in this genome)]
1. Octanoyl-[acp] <=> [Glycine cleavage system H]-N6-octanoyl-L-lysine. Octanoyl-[acp] + Glycine cleavage system H <=> [Glycine cleavage system H]-N6-octanoyl-L-lysine + Acyl-carrier protein (R12428, EC 2.3.1.181). Catalysed by lipoyl(octanoyl) transferase: SAOV_1533.
2. [Glycine cleavage system H]-N6-octanoyl-L-lysine <=> Dihydrolipoylprotein. [Glycine cleavage system H]-N6-octanoyl-L-lysine + [Fe-S] cluster scaffold protein carrying a [4Fe-4S]2+ cluster + 2 S-Adenosyl-L-methionine + 2 Reduced [2Fe-2S] ferredoxin + 8 H+ <=> Dihydrolipoylprotein + [Fe-S] cluster scaffold protein + 2 Hydrogen sulfide + 4 Fe2+ + 2 L-Methionine + 2 5'-Deoxyadenosine + 2 Oxidized [2Fe-2S] ferredoxin (R12424, EC 2.8.1.8). Catalysed by lipoyl synthase: SAOV_0871.
3. Dihydrolipoylprotein <=> Enzyme N6-(dihydrolipoyl)lysine. Dihydrolipoylprotein + Lipoyl-carrier protein E2 <=> Glycine cleavage system H + Enzyme N6-(dihydrolipoyl)lysine (R12432, EC 2.3.1.204). Catalysed by lipoyl-[GcvH]:protein N-lipoyltransferase: SAOV_0623.

[Staphylopine biosynthesis, L-histidine => staphylopine (module M00949, complete in this genome)]
1. L-Histidine <=> D-Histidine (R12313, EC 5.1.1.24). Catalysed by histidine racemase: SAOV_2520c.
2. D-Histidine <=> (2S)-2-Amino-4-{[(1R)-1-carboxy-2-(1H-imidazol-4-yl)ethyl]amino}butanoate. S-Adenosyl-L-methionine + D-Histidine <=> (2S)-2-Amino-4-{[(1R)-1-carboxy-2-(1H-imidazol-4-yl)ethyl]amino}butanoate + 5'-Methylthioadenosine (R12341, EC 2.5.1.152). Catalysed by histidine 2-aminobutanoyltransferase: SAOV_2519c.
3. (2S)-2-Amino-4-{[(1R)-1-carboxy-2-(1H-imidazol-4-yl)ethyl]amino}butanoate <=> Staphylopine. Staphylopine + NADP+ + H2O <=> (2S)-2-Amino-4-{[(1R)-1-carboxy-2-(1H-imidazol-4-yl)ethyl]amino}butanoate + Pyruvate + NADPH + H+ (R12237, EC 1.5.1.52). Catalysed by staphylopine/pseudopaline/yersinopine dehydrogenase: SAOV_2518c.

[Cysteine biosynthesis, serine => cysteine (module M00021, complete in this genome)]
1. L-Serine <=> O-Acetyl-L-serine. L-Serine + Acetyl-CoA <=> O-Acetyl-L-serine + CoA (R00586, EC 2.3.1.30). Catalysed by serine O-acetyltransferase: SAOV_0564.
2. O-Acetyl-L-serine + Hydrogen sulfide <=> L-Cysteine. O-Acetyl-L-serine + Hydrogen sulfide <=> L-Cysteine + Acetate (R00897, EC 2.5.1.47). Catalysed by cysteine synthase: cysK (SAOV_0535).

[Phosphate acetyltransferase-acetate kinase pathway, acetyl-CoA => acetate (module M00579, complete in this genome)]
1. Acetyl-CoA <=> Acetyl phosphate. Acetyl-CoA + Orthophosphate <=> CoA + Acetyl phosphate (R00230, EC 2.3.1.8). Catalysed by phosphate acetyltransferase: pta (SAOV_0622).
2. Acetyl phosphate <=> Acetate. ATP + Acetate <=> ADP + Acetyl phosphate (R00315, EC 2.7.2.1). Catalysed by acetate kinase: ackA (SAOV_1698).

[UDP-ManNAcA biosynthesis, UDP-GlcNAc => UDP-ManNAcA (module M01014, complete in this genome)]
1. UDP-N-acetyl-alpha-D-glucosamine <=> UDP-N-acetyl-D-mannosamine (R00420, EC 5.1.3.14). Catalysed by UDP-N-acetylglucosamine 2-epimerase (non-hydrolysing): SAOV_0111, SAOV_2152c.
2. UDP-N-acetyl-D-mannosamine <=> UDP-N-acetyl-D-mannosaminouronate. UDP-N-acetyl-D-mannosamine + 2 NAD+ + H2O <=> UDP-N-acetyl-D-mannosaminouronate + 2 NADH + 2 H+ (R03317, EC 1.1.1.336). Catalysed by UDP-N-acetyl-D-mannosaminuronic acid dehydrogenase: SAOV_0110.

[De novo purine biosynthesis, PRPP + glutamine => IMP (module M00048, partly present)]
1. 5-Phospho-alpha-D-ribose 1-diphosphate + L-Glutamine <=> 5-Phosphoribosylamine. 5-Phosphoribosylamine + Diphosphate + L-Glutamate <=> L-Glutamine + 5-Phospho-alpha-D-ribose 1-diphosphate + H2O (R01072, EC 2.4.2.14). Catalysed by amidophosphoribosyltransferase: SAOV_1015.
2. 5-Phosphoribosylamine <=> 5'-Phosphoribosylglycinamide. ATP + 5-Phosphoribosylamine + Glycine <=> ADP + Orthophosphate + 5'-Phosphoribosylglycinamide (R04144, EC 6.3.4.13). Catalysed by phosphoribosylamine---glycine ligase: SAOV_1019.
3. 5'-Phosphoribosylglycinamide <=> 5'-Phosphoribosyl-N-formylglycinamide. 10-Formyltetrahydrofolate + 5'-Phosphoribosylglycinamide <=> Tetrahydrofolate + 5'-Phosphoribosyl-N-formylglycinamide (R04325, EC 2.1.2.2). Catalysed by phosphoribosylglycinamide formyltransferase 1: SAOV_1017.
4. 5'-Phosphoribosyl-N-formylglycinamide <=> 2-(Formamido)-N1-(5'-phosphoribosyl)acetamidine. ATP + 5'-Phosphoribosyl-N-formylglycinamide + L-Glutamine + H2O <=> ADP + Orthophosphate + 2-(Formamido)-N1-(5'-phosphoribosyl)acetamidine + L-Glutamate (R04463, EC 6.3.5.3). Catalysed by phosphoribosylformylglycinamidine synthase subunit PurS: SAOV_1012; phosphoribosylformylglycinamidine synthase subunit PurQ / glutaminase: SAOV_1013; phosphoribosylformylglycinamidine synthase subunit PurL: SAOV_1014.
5. 2-(Formamido)-N1-(5'-phosphoribosyl)acetamidine <=> Aminoimidazole ribotide. ATP + 2-(Formamido)-N1-(5'-phosphoribosyl)acetamidine <=> ADP + Orthophosphate + Aminoimidazole ribotide (R04208, EC 6.3.3.1). Catalysed by phosphoribosylformylglycinamidine cyclo-ligase: SAOV_1016.
6. Aminoimidazole ribotide <=> 5-Carboxyamino-1-(5-phospho-D-ribosyl)imidazole. ATP + Aminoimidazole ribotide + HCO3- <=> ADP + Orthophosphate + 5-Carboxyamino-1-(5-phospho-D-ribosyl)imidazole (R07404, EC 6.3.4.18). Catalysed by 5-(carboxyamino)imidazole ribonucleotide synthase: SAOV_1011.
7. 5-Carboxyamino-1-(5-phospho-D-ribosyl)imidazole <=> 1-(5-Phospho-D-ribosyl)-5-amino-4-imidazolecarboxylate (R07405, EC 5.4.99.18). Catalysed by 5-(carboxyamino)imidazole ribonucleotide mutase: SAOV_1010.
8. 1-(5-Phospho-D-ribosyl)-5-amino-4-imidazolecarboxylate <=> 1-(5'-Phosphoribosyl)-5-amino-4-(N-succinocarboxamide)-imidazole. Reaction R04591. No gene is listed for this step.
9. 1-(5'-Phosphoribosyl)-5-amino-4-(N-succinocarboxamide)-imidazole <=> 1-(5'-Phosphoribosyl)-5-amino-4-imidazolecarboxamide. 1-(5'-Phosphoribosyl)-5-amino-4-(N-succinocarboxamide)-imidazole <=> Fumarate + 1-(5'-Phosphoribosyl)-5-amino-4-imidazolecarboxamide (R04559, EC 4.3.2.2). Catalysed by adenylosuccinate lyase: purB.
10. 1-(5'-Phosphoribosyl)-5-amino-4-imidazolecarboxamide <=> 1-(5'-Phosphoribosyl)-5-formamido-4-imidazolecarboxamide. 10-Formyltetrahydrofolate + 1-(5'-Phosphoribosyl)-5-amino-4-imidazolecarboxamide <=> Tetrahydrofolate + 1-(5'-Phosphoribosyl)-5-formamido-4-imidazolecarboxamide (R04560, EC 2.1.2.3). Catalysed by phosphoribosylaminoimidazolecarboxamide formyltransferase / IMP cyclohydrolase: SAOV_1018.
11. 1-(5'-Phosphoribosyl)-5-formamido-4-imidazolecarboxamide <=> IMP. IMP + H2O <=> 1-(5'-Phosphoribosyl)-5-formamido-4-imidazolecarboxamide (R01127, EC 3.5.4.10). Catalysed by phosphoribosylaminoimidazolecarboxamide formyltransferase / IMP cyclohydrolase: SAOV_1018.

[Histidine biosynthesis, PRPP => histidine (module M00026, partly present)]
1. 5-Phospho-alpha-D-ribose 1-diphosphate <=> 1-(5-Phospho-D-ribosyl)-ATP. 1-(5-Phospho-D-ribosyl)-ATP + Diphosphate <=> ATP + 5-Phospho-alpha-D-ribose 1-diphosphate (R01071, EC 2.4.2.17). Catalysed by ATP phosphoribosyltransferase: SAOV_2730c.
2. 1-(5-Phospho-D-ribosyl)-ATP <=> Phosphoribosyl-AMP. 1-(5-Phospho-D-ribosyl)-ATP + H2O <=> Phosphoribosyl-AMP + Diphosphate (R04035, EC 3.6.1.31). Catalysed by phosphoribosyl-AMP cyclohydrolase / phosphoribosyl-ATP pyrophosphohydrolase: SAOV_2723c.
3. Phosphoribosyl-AMP <=> 5-(5-Phospho-D-ribosylaminoformimino)-1-(5-phosphoribosyl)-imidazole-4-carboxamide. Phosphoribosyl-AMP + H2O <=> 5-(5-Phospho-D-ribosylaminoformimino)-1-(5-phosphoribosyl)-imidazole-4-carboxamide (R04037, EC 3.5.4.19). Catalysed by phosphoribosyl-AMP cyclohydrolase / phosphoribosyl-ATP pyrophosphohydrolase: SAOV_2723c.
4. 5-(5-Phospho-D-ribosylaminoformimino)-1-(5-phosphoribosyl)-imidazole-4-carboxamide <=> N-(5'-Phospho-D-1'-ribulosylformimino)-5-amino-1-(5''-phospho-D-ribosyl)-4-imidazolecarboxamide (R04640, EC 5.3.1.16). Catalysed by phosphoribosylformimino-5-aminoimidazole carboxamide ribotide isomerase: SAOV_2725c.
5. N-(5'-Phospho-D-1'-ribulosylformimino)-5-amino-1-(5''-phospho-D-ribosyl)-4-imidazolecarboxamide <=> D-erythro-1-(Imidazol-4-yl)glycerol 3-phosphate. N-(5'-Phospho-D-1'-ribulosylformimino)-5-amino-1-(5''-phospho-D-ribosyl)-4-imidazolecarboxamide + L-Glutamine <=> D-erythro-1-(Imidazol-4-yl)glycerol 3-phosphate + 1-(5'-Phosphoribosyl)-5-amino-4-imidazolecarboxamide + L-Glutamate (R04558, EC 4.3.2.10). Catalysed by imidazole glycerol-phosphate synthase subunit HisF: SAOV_2724c; imidazole glycerol-phosphate synthase subunit HisH: SAOV_2726c.
6. D-erythro-1-(Imidazol-4-yl)glycerol 3-phosphate <=> 3-(Imidazol-4-yl)-2-oxopropyl phosphate. D-erythro-1-(Imidazol-4-yl)glycerol 3-phosphate <=> 3-(Imidazol-4-yl)-2-oxopropyl phosphate + H2O (R03457, EC 4.2.1.19). Catalysed by imidazoleglycerol-phosphate dehydratase: SAOV_2727c.
7. 3-(Imidazol-4-yl)-2-oxopropyl phosphate <=> L-Histidinol phosphate. L-Histidinol phosphate + 2-Oxoglutarate <=> 3-(Imidazol-4-yl)-2-oxopropyl phosphate + L-Glutamate (R03243, EC 2.6.1.9). Catalysed by histidinol-phosphate aminotransferase: hisC (SAOV_0758), SAOV_2728c.
8. L-Histidinol phosphate <=> L-Histidinol. Reaction R03013. No gene is listed for this step.
9. L-Histidinol <=> L-Histidinal. L-Histidinol + NAD+ <=> L-Histidinal + NADH + H+ (R03012, EC 1.1.1.23). Catalysed by histidinol dehydrogenase: SAOV_2729c.
10. L-Histidinal <=> L-Histidine. L-Histidinal + H2O + NAD+ <=> L-Histidine + NADH + H+ (R01163, EC 1.1.1.23). Catalysed by histidinol dehydrogenase: SAOV_2729c.

[Heme biosynthesis, plants and bacteria, glutamate => heme (module M00121, partly present)]
1. L-Glutamate <=> L-Glutamyl-tRNA(Glu). tRNA(Glu) + L-Glutamate + ATP <=> L-Glutamyl-tRNA(Glu) + Diphosphate + AMP (R05578, EC 6.1.1.24). Catalysed by nondiscriminating glutamyl-tRNA synthetase: gltS (SAOV_0563).
2. L-Glutamyl-tRNA(Glu) <=> (S)-4-Amino-5-oxopentanoate. Reaction R04109 (hemA), as in step 1 of module M00926.
3. (S)-4-Amino-5-oxopentanoate <=> 5-Aminolevulinate. Reaction R02272 (SAOV_1656, SAOV_1891), as in step 2 of module M00926.
4. 5-Aminolevulinate <=> Porphobilinogen. Reaction R00036 (hemB), as in step 3 of module M00926.
5. Porphobilinogen <=> Hydroxymethylbilane. Reaction R00084 (hemC), as in step 4 of module M00926.
6. Hydroxymethylbilane <=> Uroporphyrinogen III. Reaction R03165 (hemD), as in step 5 of module M00926.
7. Uroporphyrinogen III <=> Coproporphyrinogen III. Reaction R03197 (hemE), as in step 6 of module M00926.
8. Coproporphyrinogen III <=> Protoporphyrinogen IX. Reaction R03220 or R06895. No gene is listed for this step.
9. Protoporphyrinogen IX <=> Protoporphyrin. Protoporphyrinogen IX + 3 Oxygen <=> Protoporphyrin + 3 Hydrogen peroxide (R03222, EC 1.3.3.4). Catalysed by protoporphyrinogen/coproporphyrinogen III oxidase: hemY.
10. Protoporphyrin <=> Heme. Protoporphyrin + Fe2+ <=> Heme + 2 H+ (R00310, EC 4.98.1.1). Catalysed by protoporphyrin/coproporphyrin ferrochelatase: hemH.

[Lysine biosynthesis, acetyl-DAP pathway, aspartate => lysine (module M00525, partly present)]
1. L-Aspartate <=> 4-Phospho-L-aspartate. Reaction R00480 (SAOV_1340c, lysC), as in step 1 of module M00017.
2. 4-Phospho-L-aspartate <=> L-Aspartate 4-semialdehyde. Reaction R02291 (asd), as in step 2 of module M00017.
3. L-Aspartate 4-semialdehyde <=> (2S,4S)-4-Hydroxy-2,3,4,5-tetrahydrodipicolinate. L-Aspartate 4-semialdehyde + Pyruvate <=> (2S,4S)-4-Hydroxy-2,3,4,5-tetrahydrodipicolinate + H2O (R10147, EC 4.3.3.7). Catalysed by 4-hydroxy-tetrahydrodipicolinate synthase: dapA (SAOV_1404).
4. (2S,4S)-4-Hydroxy-2,3,4,5-tetrahydrodipicolinate <=> 2,3,4,5-Tetrahydrodipicolinate. 2,3,4,5-Tetrahydrodipicolinate + NAD+ + H2O <=> (2S,4S)-4-Hydroxy-2,3,4,5-tetrahydrodipicolinate + NADH + H+ (R04198, EC 1.17.1.8). Catalysed by 4-hydroxy-tetrahydrodipicolinate reductase: dapB (SAOV_1405). Alternatively: 2,3,4,5-Tetrahydrodipicolinate + NADP+ + H2O <=> (2S,4S)-4-Hydroxy-2,3,4,5-tetrahydrodipicolinate + NADPH + H+ (R04199, EC 1.17.1.8). Catalysed by 4-hydroxy-tetrahydrodipicolinate reductase: dapB.
5. 2,3,4,5-Tetrahydrodipicolinate <=> N-Acetyl-L-2-amino-6-oxopimelate. 2,3,4,5-Tetrahydrodipicolinate + Acetyl-CoA + H2O <=> N-Acetyl-L-2-amino-6-oxopimelate + CoA (R04364, EC 2.3.1.89). Catalysed by tetrahydrodipicolinate N-acetyltransferase: dapD (SAOV_1406).
6. N-Acetyl-L-2-amino-6-oxopimelate <=> N6-Acetyl-LL-2,6-diaminoheptanedioate. N6-Acetyl-LL-2,6-diaminoheptanedioate + 2-Oxoglutarate <=> N-Acetyl-L-2-amino-6-oxopimelate + L-Glutamate (R04467, EC 2.6.1.-). Catalysed by aminotransferase: SAOV_0996c.
7. N6-Acetyl-LL-2,6-diaminoheptanedioate <=> LL-2,6-Diaminoheptanedioate. Reaction R02733. No gene is listed for this step.
8. LL-2,6-Diaminoheptanedioate <=> meso-2,6-Diaminoheptanedioate. Reaction R02735. No gene is listed for this step.
9. meso-2,6-Diaminoheptanedioate <=> L-Lysine. meso-2,6-Diaminoheptanedioate <=> L-Lysine + CO2 (R00451, EC 4.1.1.20). Catalysed by diaminopimelate decarboxylase: lysA (SAOV_1409).

[Pimeloyl-ACP biosynthesis, BioC-BioH pathway, malonyl-ACP => pimeloyl-ACP (module M00572, partly present)]
1. Malonyl-[acyl-carrier protein] <=> Malonyl-[acp] methyl ester. Reaction R09543. No gene is listed for this step.
2. Malonyl-[acp] methyl ester <=> 3-Ketoglutaryl-[acp] methyl ester. Malonyl-[acp] methyl ester + Malonyl-[acyl-carrier protein] <=> 3-Ketoglutaryl-[acp] methyl ester + CO2 + Acyl-carrier protein (R10115, EC 2.3.1.179). Catalysed by 3-oxoacyl-[acyl-carrier-protein] synthase II: SAOV_0930.
3. 3-Ketoglutaryl-[acp] methyl ester <=> 3-Hydroxyglutaryl-[acp] methyl ester. 3-Ketoglutaryl-[acp] methyl ester + NADPH + H+ <=> 3-Hydroxyglutaryl-[acp] methyl ester + NADP+ (R10116, EC 1.1.1.100). Catalysed by 3-oxoacyl-[acyl-carrier protein] reductase: SAOV_1234, SAOV_1282.
4. 3-Hydroxyglutaryl-[acp] methyl ester <=> Enoylglutaryl-[acp] methyl ester. 3-Hydroxyglutaryl-[acp] methyl ester <=> Enoylglutaryl-[acp] methyl ester + H2O (R10117, EC 4.2.1.59). Catalysed by 3-hydroxyacyl-[acyl-carrier-protein] dehydratase: SAOV_2140c.
5. Enoylglutaryl-[acp] methyl ester <=> Glutaryl-[acp] methyl ester. Enoylglutaryl-[acp] methyl ester + NADPH + H+ <=> Glutaryl-[acp] methyl ester + NADP+ (R10118, EC 1.3.1.10). Catalysed by enoyl-[acyl-carrier protein] reductase I: SAOV_0956.
6. Glutaryl-[acp] methyl ester <=> 3-Ketopimeloyl-[acp] methyl ester. Glutaryl-[acp] methyl ester + Malonyl-[acyl-carrier protein] <=> 3-Ketopimeloyl-[acp] methyl ester + CO2 + Acyl-carrier protein (R10119, EC 2.3.1.179). Catalysed by 3-oxoacyl-[acyl-carrier-protein] synthase II: SAOV_0930.
7. 3-Ketopimeloyl-[acp] methyl ester <=> 3-Hydroxypimeloyl-[acp] methyl ester. 3-Ketopimeloyl-[acp] methyl ester + NADPH + H+ <=> 3-Hydroxypimeloyl-[acp] methyl ester + NADP+ (R10120, EC 1.1.1.100). Catalysed by 3-oxoacyl-[acyl-carrier protein] reductase: SAOV_1234, SAOV_1282.
8. 3-Hydroxypimeloyl-[acp] methyl ester <=> Enoylpimeloyl-[acp] methyl ester. 3-Hydroxypimeloyl-[acp] methyl ester <=> Enoylpimeloyl-[acp] methyl ester + H2O (R10121, EC 4.2.1.59). Catalysed by 3-hydroxyacyl-[acyl-carrier-protein] dehydratase: SAOV_2140c.
9. Enoylpimeloyl-[acp] methyl ester <=> Pimeloyl-[acyl-carrier protein] methyl ester. Enoylpimeloyl-[acp] methyl ester + NADPH + H+ <=> Pimeloyl-[acyl-carrier protein] methyl ester + NADP+ (R10122, EC 1.3.1.10). Catalysed by enoyl-[acyl-carrier protein] reductase I: SAOV_0956.
10. Pimeloyl-[acyl-carrier protein] methyl ester <=> Pimeloyl-[acyl-carrier protein]. Reaction R09725. No gene is listed for this step.

[Siroheme biosynthesis, glutamyl-tRNA => siroheme (module M00846, partly present)]
1. L-Glutamyl-tRNA(Glu) <=> (S)-4-Amino-5-oxopentanoate. Reaction R04109 (hemA), as in step 1 of module M00926.
2. (S)-4-Amino-5-oxopentanoate <=> 5-Aminolevulinate. Reaction R02272 (SAOV_1656, SAOV_1891), as in step 2 of module M00926.
3. 5-Aminolevulinate <=> Porphobilinogen. Reaction R00036 (hemB), as in step 3 of module M00926.
4. Porphobilinogen <=> Hydroxymethylbilane. Reaction R00084 (hemC), as in step 4 of module M00926.
5. Hydroxymethylbilane <=> Uroporphyrinogen III. Reaction R03165 (hemD), as in step 5 of module M00926.
6. Uroporphyrinogen III <=> Precorrin 2. 2 S-Adenosyl-L-methionine + Uroporphyrinogen III <=> 2 S-Adenosyl-L-homocysteine + Precorrin 2 (R03194, EC 2.1.1.107). Catalysed by uroporphyrin-III C-methyltransferase: SAOV_2444c.
7. Precorrin 2 <=> Sirohydrochlorin. Precorrin 2 + NAD+ <=> Sirohydrochlorin + NADH + H+ (R03947, EC 1.3.1.76). Catalysed by precorrin-2 dehydrogenase: SAOV_2665c.
8. Sirohydrochlorin <=> Siroheme. Reaction R02864. No gene is listed for this step.

[De novo pyrimidine biosynthesis, glutamine (+ PRPP) => UMP (module M00051, partly present)]
1. L-Glutamine <=> Carbamoyl phosphate. 2 ATP + L-Glutamine + HCO3- + H2O <=> 2 ADP + Orthophosphate + L-Glutamate + Carbamoyl phosphate (R00575, EC 6.3.5.5). Catalysed by carbamoyl-phosphate synthase large subunit: SAOV_1206; carbamoyl-phosphate synthase small subunit: SAOV_1205.
2. Carbamoyl phosphate <=> N-Carbamoyl-L-aspartate. Carbamoyl phosphate + L-Aspartate <=> Orthophosphate + N-Carbamoyl-L-aspartate (R01397, EC 2.1.3.2). Catalysed by aspartate carbamoyltransferase catalytic subunit: SAOV_1203.
3. N-Carbamoyl-L-aspartate <=> (S)-Dihydroorotate. (S)-Dihydroorotate + H2O <=> N-Carbamoyl-L-aspartate (R01993, EC 3.5.2.3). Catalysed by dihydroorotase: SAOV_1204.
4. (S)-Dihydroorotate <=> Orotate. (S)-Dihydroorotate + Fumarate <=> Orotate + Succinate (R01867, EC 1.3.98.1). Catalysed by dihydroorotate dehydrogenase (fumarate): SAOV_2634.
5. Orotate + 5-Phospho-alpha-D-ribose 1-diphosphate <=> Orotidine 5'-phosphate. Orotidine 5'-phosphate + Diphosphate <=> Orotate + 5-Phospho-alpha-D-ribose 1-diphosphate (R01870, EC 2.4.2.10). Catalysed by orotate phosphoribosyltransferase: SAOV_1208.
6. Orotidine 5'-phosphate <=> UMP. Orotidine 5'-phosphate <=> UMP + CO2 (R00965, EC 4.1.1.23). Catalysed by orotidine-5'-phosphate decarboxylase: SAOV_1207.

[C5 isoprenoid biosynthesis, mevalonate pathway (module M00095, partly present)]
1. Acetyl-CoA <=> Acetoacetyl-CoA. 2 Acetyl-CoA <=> CoA + Acetoacetyl-CoA (R00238, EC 2.3.1.16, 2.3.1.9). Catalysed by acetyl-CoA C-acetyltransferase: SAOV_0378, SAOV_0610; acetyl-CoA acyltransferase: SAOV_0168.
2. Acetoacetyl-CoA + Acetyl-CoA <=> (S)-3-Hydroxy-3-methylglutaryl-CoA. (S)-3-Hydroxy-3-methylglutaryl-CoA + CoA <=> Acetyl-CoA + H2O + Acetoacetyl-CoA (R01978, EC 2.3.3.10). Catalysed by hydroxymethylglutaryl-CoA synthase: SAOV_2590.
3. (S)-3-Hydroxy-3-methylglutaryl-CoA <=> (R)-Mevalonate. Reaction R02082. No gene is listed for this step.
4. (R)-Mevalonate <=> (R)-5-Phosphomevalonate. ATP + (R)-Mevalonate <=> ADP + (R)-5-Phosphomevalonate (R02245, EC 2.7.1.36). Catalysed by mevalonate kinase: mvk (SAOV_0624).
5. (R)-5-Phosphomevalonate <=> (R)-5-Diphosphomevalonate. ATP + (R)-5-Phosphomevalonate <=> ADP + (R)-5-Diphosphomevalonate (R03245, EC 2.7.4.2). Catalysed by phosphomevalonate kinase: SAOV_0626.
6. (R)-5-Diphosphomevalonate <=> Isopentenyl diphosphate. ATP + (R)-5-Diphosphomevalonate <=> ADP + Orthophosphate + Isopentenyl diphosphate + CO2 (R01121, EC 4.1.1.33). Catalysed by diphosphomevalonate decarboxylase: SAOV_0625.
7. Isopentenyl diphosphate <=> Dimethylallyl diphosphate (R01123, EC 5.3.3.2). Catalysed by isopentenyl-diphosphate Delta-isomerase: SAOV_2389c.

[Cysteine biosynthesis, methionine => cysteine (module M00609, partly present)]
1. L-Methionine <=> S-Adenosyl-L-methionine. Orthophosphate + Diphosphate + S-Adenosyl-L-methionine <=> ATP + L-Methionine + H2O (R00177, EC 2.5.1.6). Catalysed by S-adenosylmethionine synthetase: SAOV_1771.
2. S-Adenosyl-L-methionine <=> S-Adenosyl-L-homocysteine. Reaction R10404. No gene is listed for this step.
3. S-Adenosyl-L-homocysteine <=> S-Ribosyl-L-homocysteine. S-Adenosyl-L-homocysteine + H2O <=> S-Ribosyl-L-homocysteine + Adenine (R00194, EC 3.2.2.9). Catalysed by adenosylhomocysteine nucleosidase: SAOV_1598.
4. S-Ribosyl-L-homocysteine <=> L-Homocysteine. S-Ribosyl-L-homocysteine <=> (S)-4,5-Dihydroxypentane-2,3-dione + L-Homocysteine (R01291, EC 4.4.1.21). Catalysed by S-ribosylhomocysteine lyase: SAOV_2175.
5. L-Homocysteine <=> L-Cystathionine. O-Acetyl-L-serine + L-Homocysteine <=> L-Cystathionine + Acetate (R10305, EC 2.5.1.134). Catalysed by cystathionine beta-synthase (O-acetyl-L-serine): SAOV_0477.
6. L-Cystathionine <=> L-Cysteine. L-Cystathionine + H2O <=> L-Cysteine + Ammonia + 2-Oxobutanoate (R01001, EC 4.4.1.1). Catalysed by cystathionine gamma-lyase / homocysteine desulfhydrase: SAOV_0478.

[Methylcitrate cycle (module M00982, partly present)]
1. Oxaloacetate + Propanoyl-CoA <=> 2-Methylcitrate. 2-Methylcitrate + CoA <=> Propanoyl-CoA + Oxaloacetate + H2O (R00931, EC 2.3.3.5). Catalysed by 2-methylcitrate synthase: citZ.
2. 2-Methylcitrate <=> 2-Methyl-trans-aconitate. Reaction R11263. No gene is listed for this step.
3. 2-Methyl-trans-aconitate <=> (Z)-But-2-ene-1,2,3-tricarboxylate. Reaction R11264. No gene is listed for this step.
4. (Z)-But-2-ene-1,2,3-tricarboxylate <=> (2S,3R)-3-Hydroxybutane-1,2,3-tricarboxylate. (2S,3R)-3-Hydroxybutane-1,2,3-tricarboxylate <=> (Z)-But-2-ene-1,2,3-tricarboxylate + H2O (R04425, EC 4.2.1.99). Catalysed by aconitate hydratase A / 2-methylisocitrate dehydratase: SAOV_1362.
5. (2S,3R)-3-Hydroxybutane-1,2,3-tricarboxylate <=> Succinate. Reaction R00409. No gene is listed for this step.
6. Succinate <=> Fumarate. Reaction R02164 (SAOV_1145, SAOV_1146, SAOV_1144), as in step 8 of module M00009.
7. Fumarate <=> (S)-Malate. Reaction R01082 (citG), as in step 9 of module M00009.
8. (S)-Malate <=> Oxaloacetate. Reaction R00361 (SAOV_2412c, SAOV_2651c), as in step 10 of module M00009.

[Ornithine biosynthesis, glutamate => ornithine (module M00028, partly present)]
1. L-Glutamate <=> N-Acetyl-L-glutamate. Acetyl-CoA + L-Glutamate <=> CoA + N-Acetyl-L-glutamate (R00259, EC 2.3.1.1). Catalysed by glutamate N-acetyltransferase / amino-acid N-acetyltransferase: argJ (SAOV_0127).
2. N-Acetyl-L-glutamate <=> N-Acetyl-L-glutamate 5-phosphate. ATP + N-Acetyl-L-glutamate <=> ADP + N-Acetyl-L-glutamate 5-phosphate (R02649, EC 2.7.2.8). Catalysed by acetylglutamate kinase: argB (SAOV_0126).
3. N-Acetyl-L-glutamate 5-phosphate <=> N-Acetyl-L-glutamate 5-semialdehyde. N-Acetyl-L-glutamate 5-semialdehyde + Orthophosphate + NADP+ <=> N-Acetyl-L-glutamate 5-phosphate + NADPH + H+ (R03443, EC 1.2.1.38). Catalysed by N-acetyl-gamma-glutamyl-phosphate reductase: argC1 (SAOV_0128).
4. N-Acetyl-L-glutamate 5-semialdehyde <=> N-Acetylornithine. Reaction R02283. No gene is listed for this step.
5. N-Acetylornithine <=> L-Ornithine. N-Acetylornithine + L-Glutamate <=> L-Ornithine + N-Acetyl-L-glutamate (R02282, EC 2.3.1.35). Catalysed by glutamate N-acetyltransferase / amino-acid N-acetyltransferase: argJ.

[Phenylalanine biosynthesis, chorismate => phenylpyruvate => phenylalanine (module M00024, partly present)]
1. Chorismate <=> Prephenate (R01715, EC 5.4.99.5). Catalysed by chorismate mutase: SAOV_1640; 3-deoxy-7-phosphoheptulonate synthase / chorismate mutase: aroA_1.
2. Prephenate <=> Phenylpyruvate. Prephenate <=> Phenylpyruvate + H2O + CO2 (R01373, EC 4.2.1.51). Catalysed by prephenate dehydratase: SAOV_2018.
3. Phenylpyruvate <=> L-Phenylalanine. L-Phenylalanine + 2-Oxoglutarate <=> Phenylpyruvate + L-Glutamate (R00694, EC 2.6.1.9). Catalysed by histidinol-phosphate aminotransferase: hisC, SAOV_2728c.

[Tyrosine biosynthesis, chorismate => HPP => tyrosine (module M00025, partly present)]
1. Chorismate <=> Prephenate. Reaction R01715 (SAOV_1640, aroA_1), as in step 1 of module M00024.
2. Prephenate <=> 3-(4-Hydroxyphenyl)pyruvate. Prephenate + NAD+ <=> 3-(4-Hydroxyphenyl)pyruvate + CO2 + NADH + H+ (R01728, EC 1.3.1.12). Catalysed by prephenate dehydrogenase: SAOV_1375c.
3. 3-(4-Hydroxyphenyl)pyruvate <=> L-Tyrosine. L-Tyrosine + 2-Oxoglutarate <=> 3-(4-Hydroxyphenyl)pyruvate + L-Glutamate (R00734, EC 2.6.1.9). Catalysed by histidinol-phosphate aminotransferase: hisC, SAOV_2728c.

[Isoleucine biosynthesis, pyruvate => 2-oxobutanoate (module M00535, partly present)]
1. Pyruvate <=> (R)-2-Methylmalate. Reaction R07399. No gene is listed for this step.
2. (R)-2-Methylmalate <=> 2-Methylmaleate. (R)-2-Methylmalate <=> 2-Methylmaleate + H2O (R03896, EC 4.2.1.35). Catalysed by 3-isopropylmalate/(R)-2-methylmalate dehydratase large subunit: leuC; 3-isopropylmalate/(R)-2-methylmalate dehydratase small subunit: leuD.
3. 2-Methylmaleate <=> D-erythro-3-Methylmalate. 2-Methylmaleate + H2O <=> D-erythro-3-Methylmalate (R03898, EC 4.2.1.35). Catalysed by 3-isopropylmalate/(R)-2-methylmalate dehydratase large subunit: leuC; 3-isopropylmalate/(R)-2-methylmalate dehydratase small subunit: leuD.
4. D-erythro-3-Methylmalate <=> 2-Oxobutanoate. 2-Oxobutanoate + CO2 + NADH + H+ <=> D-erythro-3-Methylmalate + NAD+ (R00994, EC 1.1.1.85). Catalysed by 3-isopropylmalate dehydrogenase: leuB.

[Assimilatory nitrate reduction, nitrate => ammonia (module M00531, partly present)]
1. Nitrate <=> Nitrite. Nitrite + Acceptor + H2O <=> Nitrate + Reduced acceptor (R00798, EC 1.7.99.-). Catalysed by nitrate reductase / nitrite oxidoreductase, alpha subunit: SAOV_2442c; nitrate reductase / nitrite oxidoreductase, beta subunit: SAOV_2441c; nitrate reductase gamma subunit: SAOV_2439c.
2. Nitrite <=> Ammonia. Ammonia + 3 NAD+ + 2 H2O <=> Nitrite + 3 NADH + 3 H+ (R00787, EC 1.7.1.4). Catalysed by nitrite reductase [NAD(P)H] small subunit: SAOV_2445c; nitrite reductase [NAD(P)H] large subunit: SAOV_2446c. Alternatively: Ammonia + 3 NADP+ + 2 H2O <=> Nitrite + 3 NADPH + 3 H+ (R00789, EC 1.7.1.4). Catalysed by nitrite reductase [NAD(P)H] small subunit: SAOV_2445c; nitrite reductase [NAD(P)H] large subunit: SAOV_2446c.

[Acylglycerol degradation (module M00098, partly present)]
1. Triacylglycerol <=> 1,2-Diacyl-sn-glycerol. Triacylglycerol + H2O <=> 1,2-Diacyl-sn-glycerol + Fatty acid (R02250, EC 3.1.1.3). Catalysed by triacylglycerol lipase: SAOV_0273, SAOV_2721c.
